One subsystem of modelKMX_PH20 (edkerk/pcSecYeastSpecies), a genome-scale metabolic model of an organism or community that the file does not name: 21473 reactions and 269 genes (part 39 of 102).
The model file names no subsystems; reactions are grouped by the subsystem or pathway that their identifiers have in BiGG, VMH, KEGG or MetaCyc, so a group may be only a fragment of its pathway.

- KLMA 40624 folding [mitochondrion] -> r 0785 7 fwd complex [cytoplasm]. r_0785_7_fwd_complex_formation, no gene assigned.
- KLMA 40624 folding [mitochondrion] -> r 0785 7 rvs complex [cytoplasm]. r_0785_7_rvs_complex_formation, no gene assigned.
- KLMA 20673 folding [nucleus] -> r 0786 1 fwd complex [cytoplasm]. r_0786_1_fwd_complex_formation, no gene assigned.
- KLMA 20673 folding [nucleus] -> r 0786 1 rvs complex [cytoplasm]. r_0786_1_rvs_complex_formation, no gene assigned.
- KLMA 50012 folding [mitochondrion] -> r 0786 2 fwd complex [cytoplasm]. r_0786_2_fwd_complex_formation, no gene assigned.
- KLMA 50012 folding [mitochondrion] -> r 0786 2 rvs complex [cytoplasm]. r_0786_2_rvs_complex_formation, no gene assigned.
- KLMA 40404 folding [mitochondrion] -> r 0786 3 fwd complex [cytoplasm]. r_0786_3_fwd_complex_formation, no gene assigned.
- KLMA 40404 folding [mitochondrion] -> r 0786 3 rvs complex [cytoplasm]. r_0786_3_rvs_complex_formation, no gene assigned.
- KLMA 20673 folding [nucleus] -> r 0787 1 fwd complex [cytoplasm]. r_0787_1_fwd_complex_formation, no gene assigned.
- KLMA 20673 folding [nucleus] -> r 0787 1 rvs complex [cytoplasm]. r_0787_1_rvs_complex_formation, no gene assigned.
- KLMA 50012 folding [mitochondrion] -> r 0787 2 fwd complex [cytoplasm]. r_0787_2_fwd_complex_formation, no gene assigned.
- KLMA 50012 folding [mitochondrion] -> r 0787 2 rvs complex [cytoplasm]. r_0787_2_rvs_complex_formation, no gene assigned.
- KLMA 40404 folding [mitochondrion] -> r 0787 3 fwd complex [cytoplasm]. r_0787_3_fwd_complex_formation, no gene assigned.
- KLMA 40404 folding [mitochondrion] -> r 0787 3 rvs complex [cytoplasm]. r_0787_3_rvs_complex_formation, no gene assigned.
- KLMA 20673 folding [nucleus] -> r 0788 1 fwd complex [cytoplasm]. r_0788_1_fwd_complex_formation, no gene assigned.
- KLMA 20673 folding [nucleus] -> r 0788 1 rvs complex [cytoplasm]. r_0788_1_rvs_complex_formation, no gene assigned.
- KLMA 50012 folding [mitochondrion] -> r 0788 2 fwd complex [cytoplasm]. r_0788_2_fwd_complex_formation, no gene assigned.
- KLMA 50012 folding [mitochondrion] -> r 0788 2 rvs complex [cytoplasm]. r_0788_2_rvs_complex_formation, no gene assigned.
- KLMA 40404 folding [mitochondrion] -> r 0788 3 fwd complex [cytoplasm]. r_0788_3_fwd_complex_formation, no gene assigned.
- KLMA 40404 folding [mitochondrion] -> r 0788 3 rvs complex [cytoplasm]. r_0788_3_rvs_complex_formation, no gene assigned.
- KLMA 20673 folding [nucleus] -> r 0789 1 fwd complex [cytoplasm]. r_0789_1_fwd_complex_formation, no gene assigned.
- KLMA 20673 folding [nucleus] -> r 0789 1 rvs complex [cytoplasm]. r_0789_1_rvs_complex_formation, no gene assigned.
- KLMA 50012 folding [mitochondrion] -> r 0789 2 fwd complex [cytoplasm]. r_0789_2_fwd_complex_formation, no gene assigned.
- KLMA 50012 folding [mitochondrion] -> r 0789 2 rvs complex [cytoplasm]. r_0789_2_rvs_complex_formation, no gene assigned.
- KLMA 40404 folding [mitochondrion] -> r 0789 3 fwd complex [cytoplasm]. r_0789_3_fwd_complex_formation, no gene assigned.
- KLMA 40404 folding [mitochondrion] -> r 0789 3 rvs complex [cytoplasm]. r_0789_3_rvs_complex_formation, no gene assigned.
- KLMA 20673 folding [nucleus] -> r 0790 1 fwd complex [cytoplasm]. r_0790_1_fwd_complex_formation, no gene assigned.
- KLMA 20673 folding [nucleus] -> r 0790 1 rvs complex [cytoplasm]. r_0790_1_rvs_complex_formation, no gene assigned.
- KLMA 50012 folding [mitochondrion] -> r 0790 2 fwd complex [cytoplasm]. r_0790_2_fwd_complex_formation, no gene assigned.
- KLMA 50012 folding [mitochondrion] -> r 0790 2 rvs complex [cytoplasm]. r_0790_2_rvs_complex_formation, no gene assigned.
- KLMA 40404 folding [mitochondrion] -> r 0790 3 fwd complex [cytoplasm]. r_0790_3_fwd_complex_formation, no gene assigned.
- KLMA 40404 folding [mitochondrion] -> r 0790 3 rvs complex [cytoplasm]. r_0790_3_rvs_complex_formation, no gene assigned.
- KLMA 20673 folding [nucleus] -> r 0791 1 fwd complex [cytoplasm]. r_0791_1_fwd_complex_formation, no gene assigned.
- KLMA 20673 folding [nucleus] -> r 0791 1 rvs complex [cytoplasm]. r_0791_1_rvs_complex_formation, no gene assigned.
- KLMA 50012 folding [mitochondrion] -> r 0791 2 fwd complex [cytoplasm]. r_0791_2_fwd_complex_formation, no gene assigned.
- KLMA 50012 folding [mitochondrion] -> r 0791 2 rvs complex [cytoplasm]. r_0791_2_rvs_complex_formation, no gene assigned.
- KLMA 40404 folding [mitochondrion] -> r 0791 3 fwd complex [cytoplasm]. r_0791_3_fwd_complex_formation, no gene assigned.
- KLMA 40404 folding [mitochondrion] -> r 0791 3 rvs complex [cytoplasm]. r_0791_3_rvs_complex_formation, no gene assigned.
- KLMA 20673 folding [nucleus] -> r 0792 1 fwd complex [cytoplasm]. r_0792_1_fwd_complex_formation, no gene assigned.
- KLMA 20673 folding [nucleus] -> r 0792 1 rvs complex [cytoplasm]. r_0792_1_rvs_complex_formation, no gene assigned.
- KLMA 50012 folding [mitochondrion] -> r 0792 2 fwd complex [cytoplasm]. r_0792_2_fwd_complex_formation, no gene assigned.
- KLMA 50012 folding [mitochondrion] -> r 0792 2 rvs complex [cytoplasm]. r_0792_2_rvs_complex_formation, no gene assigned.
- KLMA 40404 folding [mitochondrion] -> r 0792 3 fwd complex [cytoplasm]. r_0792_3_fwd_complex_formation, no gene assigned.
- KLMA 40404 folding [mitochondrion] -> r 0792 3 rvs complex [cytoplasm]. r_0792_3_rvs_complex_formation, no gene assigned.
- KLMA 20673 folding [nucleus] -> r 0793 1 fwd complex [cytoplasm]. r_0793_1_fwd_complex_formation, no gene assigned.
- KLMA 20673 folding [nucleus] -> r 0793 1 rvs complex [cytoplasm]. r_0793_1_rvs_complex_formation, no gene assigned.
- KLMA 50012 folding [mitochondrion] -> r 0793 2 fwd complex [cytoplasm]. r_0793_2_fwd_complex_formation, no gene assigned.
- KLMA 50012 folding [mitochondrion] -> r 0793 2 rvs complex [cytoplasm]. r_0793_2_rvs_complex_formation, no gene assigned.
- KLMA 40404 folding [mitochondrion] -> r 0793 3 fwd complex [cytoplasm]. r_0793_3_fwd_complex_formation, no gene assigned.
- KLMA 40404 folding [mitochondrion] -> r 0793 3 rvs complex [cytoplasm]. r_0793_3_rvs_complex_formation, no gene assigned.
- KLMA 20673 folding [nucleus] -> r 0794 1 fwd complex [cytoplasm]. r_0794_1_fwd_complex_formation, no gene assigned.
- KLMA 20673 folding [nucleus] -> r 0794 1 rvs complex [cytoplasm]. r_0794_1_rvs_complex_formation, no gene assigned.
- KLMA 50012 folding [mitochondrion] -> r 0794 2 fwd complex [cytoplasm]. r_0794_2_fwd_complex_formation, no gene assigned.
- KLMA 50012 folding [mitochondrion] -> r 0794 2 rvs complex [cytoplasm]. r_0794_2_rvs_complex_formation, no gene assigned.
- KLMA 40404 folding [mitochondrion] -> r 0794 3 fwd complex [cytoplasm]. r_0794_3_fwd_complex_formation, no gene assigned.
- KLMA 40404 folding [mitochondrion] -> r 0794 3 rvs complex [cytoplasm]. r_0794_3_rvs_complex_formation, no gene assigned.
- KLMA 20673 folding [nucleus] -> r 0795 1 fwd complex [cytoplasm]. r_0795_1_fwd_complex_formation, no gene assigned.
- KLMA 20673 folding [nucleus] -> r 0795 1 rvs complex [cytoplasm]. r_0795_1_rvs_complex_formation, no gene assigned.
- KLMA 50012 folding [mitochondrion] -> r 0795 2 fwd complex [cytoplasm]. r_0795_2_fwd_complex_formation, no gene assigned.
- KLMA 50012 folding [mitochondrion] -> r 0795 2 rvs complex [cytoplasm]. r_0795_2_rvs_complex_formation, no gene assigned.
- KLMA 40404 folding [mitochondrion] -> r 0795 3 fwd complex [cytoplasm]. r_0795_3_fwd_complex_formation, no gene assigned.
- KLMA 40404 folding [mitochondrion] -> r 0795 3 rvs complex [cytoplasm]. r_0795_3_rvs_complex_formation, no gene assigned.
- KLMA 20673 folding [nucleus] -> r 0796 1 fwd complex [cytoplasm]. r_0796_1_fwd_complex_formation, no gene assigned.
- KLMA 20673 folding [nucleus] -> r 0796 1 rvs complex [cytoplasm]. r_0796_1_rvs_complex_formation, no gene assigned.
- KLMA 50012 folding [mitochondrion] -> r 0796 2 fwd complex [cytoplasm]. r_0796_2_fwd_complex_formation, no gene assigned.
- KLMA 50012 folding [mitochondrion] -> r 0796 2 rvs complex [cytoplasm]. r_0796_2_rvs_complex_formation, no gene assigned.
- KLMA 40404 folding [mitochondrion] -> r 0796 3 fwd complex [cytoplasm]. r_0796_3_fwd_complex_formation, no gene assigned.
- KLMA 40404 folding [mitochondrion] -> r 0796 3 rvs complex [cytoplasm]. r_0796_3_rvs_complex_formation, no gene assigned.
- KLMA 20673 folding [nucleus] -> r 0797 1 fwd complex [cytoplasm]. r_0797_1_fwd_complex_formation, no gene assigned.
- KLMA 20673 folding [nucleus] -> r 0797 1 rvs complex [cytoplasm]. r_0797_1_rvs_complex_formation, no gene assigned.
- KLMA 50012 folding [mitochondrion] -> r 0797 2 fwd complex [cytoplasm]. r_0797_2_fwd_complex_formation, no gene assigned.
- KLMA 50012 folding [mitochondrion] -> r 0797 2 rvs complex [cytoplasm]. r_0797_2_rvs_complex_formation, no gene assigned.
- KLMA 40404 folding [mitochondrion] -> r 0797 3 fwd complex [cytoplasm]. r_0797_3_fwd_complex_formation, no gene assigned.
- KLMA 40404 folding [mitochondrion] -> r 0797 3 rvs complex [cytoplasm]. r_0797_3_rvs_complex_formation, no gene assigned.
- KLMA 40083 folding [peroxisome] -> r 0800 2 fwd complex [cytoplasm]. r_0800_2_fwd_complex_formation, no gene assigned.
- KLMA 40083 folding [peroxisome] -> r 0800 2 rvs complex [cytoplasm]. r_0800_2_rvs_complex_formation, no gene assigned.
- KLMA 20673 folding [nucleus] -> r 0801 1 fwd complex [cytoplasm]. r_0801_1_fwd_complex_formation, no gene assigned.
- KLMA 20673 folding [nucleus] -> r 0801 1 rvs complex [cytoplasm]. r_0801_1_rvs_complex_formation, no gene assigned.
- KLMA 50012 folding [mitochondrion] -> r 0801 2 fwd complex [cytoplasm]. r_0801_2_fwd_complex_formation, no gene assigned.
- KLMA 50012 folding [mitochondrion] -> r 0801 2 rvs complex [cytoplasm]. r_0801_2_rvs_complex_formation, no gene assigned.
- KLMA 40404 folding [mitochondrion] -> r 0801 3 fwd complex [cytoplasm]. r_0801_3_fwd_complex_formation, no gene assigned.
- KLMA 40404 folding [mitochondrion] -> r 0801 3 rvs complex [cytoplasm]. r_0801_3_rvs_complex_formation, no gene assigned.
- KLMA 20673 folding [nucleus] -> r 0802 1 fwd complex [cytoplasm]. r_0802_1_fwd_complex_formation, no gene assigned.
- KLMA 20673 folding [nucleus] -> r 0802 1 rvs complex [cytoplasm]. r_0802_1_rvs_complex_formation, no gene assigned.
- KLMA 50012 folding [mitochondrion] -> r 0802 2 fwd complex [cytoplasm]. r_0802_2_fwd_complex_formation, no gene assigned.
- KLMA 50012 folding [mitochondrion] -> r 0802 2 rvs complex [cytoplasm]. r_0802_2_rvs_complex_formation, no gene assigned.
- KLMA 40404 folding [mitochondrion] -> r 0802 3 fwd complex [cytoplasm]. r_0802_3_fwd_complex_formation, no gene assigned.
- KLMA 40404 folding [mitochondrion] -> r 0802 3 rvs complex [cytoplasm]. r_0802_3_rvs_complex_formation, no gene assigned.
- KLMA 20673 folding [nucleus] -> r 0803 1 fwd complex [cytoplasm]. r_0803_1_fwd_complex_formation, no gene assigned.
- KLMA 20673 folding [nucleus] -> r 0803 1 rvs complex [cytoplasm]. r_0803_1_rvs_complex_formation, no gene assigned.
- KLMA 50012 folding [mitochondrion] -> r 0803 2 fwd complex [cytoplasm]. r_0803_2_fwd_complex_formation, no gene assigned.
- KLMA 50012 folding [mitochondrion] -> r 0803 2 rvs complex [cytoplasm]. r_0803_2_rvs_complex_formation, no gene assigned.
- KLMA 40404 folding [mitochondrion] -> r 0803 3 fwd complex [cytoplasm]. r_0803_3_fwd_complex_formation, no gene assigned.
- KLMA 40404 folding [mitochondrion] -> r 0803 3 rvs complex [cytoplasm]. r_0803_3_rvs_complex_formation, no gene assigned.
- KLMA 20673 folding [nucleus] -> r 0804 1 fwd complex [cytoplasm]. r_0804_1_fwd_complex_formation, no gene assigned.
- KLMA 20673 folding [nucleus] -> r 0804 1 rvs complex [cytoplasm]. r_0804_1_rvs_complex_formation, no gene assigned.
- KLMA 50012 folding [mitochondrion] -> r 0804 2 fwd complex [cytoplasm]. r_0804_2_fwd_complex_formation, no gene assigned.
- KLMA 50012 folding [mitochondrion] -> r 0804 2 rvs complex [cytoplasm]. r_0804_2_rvs_complex_formation, no gene assigned.
- KLMA 40404 folding [mitochondrion] -> r 0804 3 fwd complex [cytoplasm]. r_0804_3_fwd_complex_formation, no gene assigned.
- KLMA 40404 folding [mitochondrion] -> r 0804 3 rvs complex [cytoplasm]. r_0804_3_rvs_complex_formation, no gene assigned.
- KLMA 10692 folding [mitochondrion] -> r 0811 1 complex [cytoplasm]. r_0811_1_complex_formation, no gene assigned.
- KLMA_10298_folding [endoplasmic reticulum] -> r 0812 complex [cytoplasm]. r_0812_complex_formation, no gene assigned.
- KLMA_10298_folding [endoplasmic reticulum] -> r 0813 complex [cytoplasm]. r_0813_complex_formation, no gene assigned.
- KLMA 40083 folding [peroxisome] -> r 0823 2 fwd complex [cytoplasm]. r_0823_2_fwd_complex_formation, no gene assigned.
- KLMA 40083 folding [peroxisome] -> r 0823 2 rvs complex [cytoplasm]. r_0823_2_rvs_complex_formation, no gene assigned.
- KLMA 20158 folding [mitochondrion] -> r 0834 4 complex [cytoplasm]. r_0834_4_complex_formation, no gene assigned.
- KLMA 20158 folding [mitochondrion] -> r 0835 4 complex [cytoplasm]. r_0835_4_complex_formation, no gene assigned.
- KLMA 20673 folding [nucleus] -> r 0838 1 complex [cytoplasm]. r_0838_1_complex_formation, no gene assigned.
- KLMA 50012 folding [mitochondrion] -> r 0838 2 complex [cytoplasm]. r_0838_2_complex_formation, no gene assigned.
- KLMA 40404 folding [mitochondrion] -> r 0838 3 complex [cytoplasm]. r_0838_3_complex_formation, no gene assigned.
- KLMA 70426 folding [peroxisome] -> r 0842 fwd complex [cytoplasm]. r_0842_fwd_complex_formation, no gene assigned.
- KLMA 70426 folding [peroxisome] -> r 0842 rvs complex [cytoplasm]. r_0842_rvs_complex_formation, no gene assigned.
- KLMA 40110 folding [mitochondrion] -> r 0843 fwd complex [cytoplasm]. r_0843_fwd_complex_formation, no gene assigned.
- KLMA 40110 folding [mitochondrion] -> r 0843 rvs complex [cytoplasm]. r_0843_rvs_complex_formation, no gene assigned.
- KLMA_60263_folding [endoplasmic reticulum] -> r 0847 complex [cytoplasm]. r_0847_complex_formation, no gene assigned.
- KLMA 30196 folding [mitochondrion] -> r 0850 2 complex [cytoplasm]. r_0850_2_complex_formation, no gene assigned.
- KLMA 30325 folding [peroxisome] -> r 0851 complex [cytoplasm]. r_0851_complex_formation, no gene assigned.
- KLMA 10437 folding [peroxisome] -> r 0855 1 complex [cytoplasm]. r_0855_1_complex_formation, no gene assigned.
- KLMA 20774 folding [peroxisome] -> r 0855 2 complex [cytoplasm]. r_0855_2_complex_formation, no gene assigned.
- KLMA 30640 folding [peroxisome] -> r 0855 3 complex [cytoplasm]. r_0855_3_complex_formation, no gene assigned.
- KLMA 10437 folding [peroxisome] -> r 0856 1 complex [cytoplasm]. r_0856_1_complex_formation, no gene assigned.
- KLMA 20774 folding [peroxisome] -> r 0856 2 complex [cytoplasm]. r_0856_2_complex_formation, no gene assigned.
- KLMA 30640 folding [peroxisome] -> r 0856 3 complex [cytoplasm]. r_0856_3_complex_formation, no gene assigned.
- KLMA 40470 folding [mitochondrion] -> r 0861 1 complex [cytoplasm]. r_0861_1_complex_formation, no gene assigned.
- KLMA 40470 folding [mitochondrion] -> r 0862 1 complex [cytoplasm]. r_0862_1_complex_formation, no gene assigned.
- KLMA_10231_folding [endoplasmic reticulum] -> r 0863 complex [cytoplasm]. r_0863_complex_formation, no gene assigned.
- KLMA_70223_folding [endoplasmic reticulum] -> r 0868 complex [cytoplasm]. r_0868_complex_formation, no gene assigned.
- KLMA_70223_folding [endoplasmic reticulum] -> r 0869 complex [cytoplasm]. r_0869_complex_formation, no gene assigned.
- KLMA_40471_folding [endoplasmic reticulum] -> r 0870 complex [cytoplasm]. r_0870_complex_formation, no gene assigned.
- KLMA_60419_folding [endoplasmic reticulum] -> r 0871 complex [cytoplasm]. r_0871_complex_formation, no gene assigned.
- KLMA_60419_folding [endoplasmic reticulum] -> r 0872 complex [cytoplasm]. r_0872_complex_formation, no gene assigned.
- KLMA_80292_folding [endoplasmic reticulum] -> r 0875 fwd complex [cytoplasm]. r_0875_fwd_complex_formation, no gene assigned.
- KLMA_80292_folding [endoplasmic reticulum] -> r 0875 rvs complex [cytoplasm]. r_0875_rvs_complex_formation, no gene assigned.
- KLMA_20272_folding [endoplasmic reticulum] -> r 0880 fwd complex [cytoplasm]. r_0880_fwd_complex_formation, no gene assigned.
- KLMA_20272_folding [endoplasmic reticulum] -> r 0880 rvs complex [cytoplasm]. r_0880_rvs_complex_formation, no gene assigned.
- KLMA_20272_folding [endoplasmic reticulum] -> r 0881 fwd complex [cytoplasm]. r_0881_fwd_complex_formation, no gene assigned.
- KLMA_20272_folding [endoplasmic reticulum] -> r 0881 rvs complex [cytoplasm]. r_0881_rvs_complex_formation, no gene assigned.
- KLMA_40509_folding [endoplasmic reticulum] -> r 0882 fwd complex [cytoplasm]. r_0882_fwd_complex_formation, no gene assigned.
- KLMA_40509_folding [endoplasmic reticulum] -> r 0882 rvs complex [cytoplasm]. r_0882_rvs_complex_formation, no gene assigned.
- KLMA 30031 folding[Golgi] [Golgi] -> r 0898 1 fwd complex [cytoplasm]. r_0898_1_fwd_complex_formation, no gene assigned.
- KLMA 30031 folding[Golgi] [Golgi] -> r 0898 1 rvs complex [cytoplasm]. r_0898_1_rvs_complex_formation, no gene assigned.
- KLMA 40267 folding[Golgi] [Golgi] -> r 0898 2 fwd complex [cytoplasm]. r_0898_2_fwd_complex_formation, no gene assigned.
- KLMA 40267 folding[Golgi] [Golgi] -> r 0898 2 rvs complex [cytoplasm]. r_0898_2_rvs_complex_formation, no gene assigned.
- KLMA_40509_folding [endoplasmic reticulum] -> r 0899 fwd complex [cytoplasm]. r_0899_fwd_complex_formation, no gene assigned.
- KLMA_40509_folding [endoplasmic reticulum] -> r 0899 rvs complex [cytoplasm]. r_0899_rvs_complex_formation, no gene assigned.
- KLMA_80063_folding [endoplasmic reticulum] -> r 0900 1 fwd complex [cytoplasm]. r_0900_1_fwd_complex_formation, no gene assigned.
- KLMA_80063_folding [endoplasmic reticulum] -> r 0900 1 rvs complex [cytoplasm]. r_0900_1_rvs_complex_formation, no gene assigned.
- KLMA_80064_folding [endoplasmic reticulum] -> r 0900 2 fwd complex [cytoplasm]. r_0900_2_fwd_complex_formation, no gene assigned.
- KLMA_80064_folding [endoplasmic reticulum] -> r 0900 2 rvs complex [cytoplasm]. r_0900_2_rvs_complex_formation, no gene assigned.
- KLMA_80063_folding [endoplasmic reticulum] -> r 0901 1 fwd complex [cytoplasm]. r_0901_1_fwd_complex_formation, no gene assigned.
- KLMA_80063_folding [endoplasmic reticulum] -> r 0901 1 rvs complex [cytoplasm]. r_0901_1_rvs_complex_formation, no gene assigned.
- KLMA_80064_folding [endoplasmic reticulum] -> r 0901 2 fwd complex [cytoplasm]. r_0901_2_fwd_complex_formation, no gene assigned.
- KLMA_80064_folding [endoplasmic reticulum] -> r 0901 2 rvs complex [cytoplasm]. r_0901_2_rvs_complex_formation, no gene assigned.
- KLMA 70427 folding[Golgi] [Golgi] -> r 0902 1 fwd complex [cytoplasm]. r_0902_1_fwd_complex_formation, no gene assigned.
- KLMA 70427 folding[Golgi] [Golgi] -> r 0902 1 rvs complex [cytoplasm]. r_0902_1_rvs_complex_formation, no gene assigned.
- KLMA 80225 folding[Golgi] [Golgi] -> r 0902 2 fwd complex [cytoplasm]. r_0902_2_fwd_complex_formation, no gene assigned.
- KLMA 80225 folding[Golgi] [Golgi] -> r 0902 2 rvs complex [cytoplasm]. r_0902_2_rvs_complex_formation, no gene assigned.
- KLMA 30349 folding[Golgi] [Golgi] -> r 0902 3 fwd complex [cytoplasm]. r_0902_3_fwd_complex_formation, no gene assigned.
- KLMA 30349 folding[Golgi] [Golgi] -> r 0902 3 rvs complex [cytoplasm]. r_0902_3_rvs_complex_formation, no gene assigned.
- KLMA 70427 folding[Golgi] [Golgi] -> r 0903 1 fwd complex [cytoplasm]. r_0903_1_fwd_complex_formation, no gene assigned.
- KLMA 70427 folding[Golgi] [Golgi] -> r 0903 1 rvs complex [cytoplasm]. r_0903_1_rvs_complex_formation, no gene assigned.
- KLMA 80225 folding[Golgi] [Golgi] -> r 0903 2 fwd complex [cytoplasm]. r_0903_2_fwd_complex_formation, no gene assigned.
- KLMA 80225 folding[Golgi] [Golgi] -> r 0903 2 rvs complex [cytoplasm]. r_0903_2_rvs_complex_formation, no gene assigned.
- KLMA 30349 folding[Golgi] [Golgi] -> r 0903 3 fwd complex [cytoplasm]. r_0903_3_fwd_complex_formation, no gene assigned.
- KLMA 30349 folding[Golgi] [Golgi] -> r 0903 3 rvs complex [cytoplasm]. r_0903_3_rvs_complex_formation, no gene assigned.
- KLMA_80062_folding [endoplasmic reticulum] -> r 0904 fwd complex [cytoplasm]. r_0904_fwd_complex_formation, no gene assigned.
- KLMA_80062_folding [endoplasmic reticulum] -> r 0904 rvs complex [cytoplasm]. r_0904_rvs_complex_formation, no gene assigned.
- KLMA_80062_folding [endoplasmic reticulum] -> r 0905 fwd complex [cytoplasm]. r_0905_fwd_complex_formation, no gene assigned.
- KLMA_80062_folding [endoplasmic reticulum] -> r 0905 rvs complex [cytoplasm]. r_0905_rvs_complex_formation, no gene assigned.
- KLMA 10739 folding[Golgi] [Golgi] -> r 0906 1 fwd complex [cytoplasm]. r_0906_1_fwd_complex_formation, no gene assigned.
- KLMA 10739 folding[Golgi] [Golgi] -> r 0906 1 rvs complex [cytoplasm]. r_0906_1_rvs_complex_formation, no gene assigned.
- KLMA 10350 folding[Golgi] [Golgi] -> r 0906 2 fwd complex [cytoplasm]. r_0906_2_fwd_complex_formation, no gene assigned.
- KLMA 10350 folding[Golgi] [Golgi] -> r 0906 2 rvs complex [cytoplasm]. r_0906_2_rvs_complex_formation, no gene assigned.
- KLMA 10739 folding[Golgi] [Golgi] -> r 0907 1 fwd complex [cytoplasm]. r_0907_1_fwd_complex_formation, no gene assigned.
- KLMA 10739 folding[Golgi] [Golgi] -> r 0907 1 rvs complex [cytoplasm]. r_0907_1_rvs_complex_formation, no gene assigned.
- KLMA 10350 folding[Golgi] [Golgi] -> r 0907 2 fwd complex [cytoplasm]. r_0907_2_fwd_complex_formation, no gene assigned.
- KLMA 10350 folding[Golgi] [Golgi] -> r 0907 2 rvs complex [cytoplasm]. r_0907_2_rvs_complex_formation, no gene assigned.
- KLMA_30539_folding [endoplasmic reticulum] -> r 0908 5 fwd complex [cytoplasm]. r_0908_5_fwd_complex_formation, no gene assigned.
- KLMA_30539_folding [endoplasmic reticulum] -> r 0908 5 rvs complex [cytoplasm]. r_0908_5_rvs_complex_formation, no gene assigned.
- KLMA_60067_folding [endoplasmic reticulum] -> r 0909 fwd complex [cytoplasm]. r_0909_fwd_complex_formation, no gene assigned.
- KLMA_60067_folding [endoplasmic reticulum] -> r 0909 rvs complex [cytoplasm]. r_0909_rvs_complex_formation, no gene assigned.
- KLMA_80045_folding [endoplasmic reticulum] -> r 0912 complex [cytoplasm]. r_0912_complex_formation, no gene assigned.
- KLMA_30461_folding [endoplasmic reticulum] -> r 0924 2 fwd complex [cytoplasm]. r_0924_2_fwd_complex_formation, no gene assigned.
- KLMA_30461_folding [endoplasmic reticulum] -> r 0924 2 rvs complex [cytoplasm]. r_0924_2_rvs_complex_formation, no gene assigned.
- KLMA 20484 folding [mitochondrion] -> r 0931 2 fwd complex [cytoplasm]. r_0931_2_fwd_complex_formation, no gene assigned.
- KLMA 20484 folding [mitochondrion] -> r 0931 2 rvs complex [cytoplasm]. r_0931_2_rvs_complex_formation, no gene assigned.
- KLMA 10640 folding [peroxisome] -> r 0953 2 complex [cytoplasm]. r_0953_2_complex_formation, no gene assigned.
- KLMA 30679 folding [mitochondrion] -> r 0963 2 complex [cytoplasm]. r_0963_2_complex_formation, no gene assigned.
- KLMA 10640 folding [peroxisome] -> r 0965 2 complex [cytoplasm]. r_0965_2_complex_formation, no gene assigned.
- KLMA 30679 folding [mitochondrion] -> r 0967 2 complex [cytoplasm]. r_0967_2_complex_formation, no gene assigned.
- KLMA 30105 folding [mitochondrion] -> r 0970 1 complex [cytoplasm]. r_0970_1_complex_formation, no gene assigned.
- KLMA 30148 folding [mitochondrion] -> r 0970 2 complex [cytoplasm]. r_0970_2_complex_formation, no gene assigned.
- KLMA_50578_folding [endoplasmic reticulum] -> r 0971 complex [cytoplasm]. r_0971_complex_formation, no gene assigned.
- KLMA 10804 folding [mitochondrion] -> r 0972 complex [cytoplasm]. r_0972_complex_formation, no gene assigned.
- KLMA 50095 folding [mitochondrion] -> r 0985 fwd complex [cytoplasm]. r_0985_fwd_complex_formation, no gene assigned.
- KLMA 50095 folding [mitochondrion] -> r 0985 rvs complex [cytoplasm]. r_0985_rvs_complex_formation, no gene assigned.
- KLMA 50581 folding [mitochondrion] -> r 0986 fwd complex [cytoplasm]. r_0986_fwd_complex_formation, no gene assigned.
- KLMA 50581 folding [mitochondrion] -> r 0986 rvs complex [cytoplasm]. r_0986_rvs_complex_formation, no gene assigned.
- KLMA 50581 folding [mitochondrion] -> r 0987 fwd complex [cytoplasm]. r_0987_fwd_complex_formation, no gene assigned.
- KLMA 50581 folding [mitochondrion] -> r 0987 rvs complex [cytoplasm]. r_0987_rvs_complex_formation, no gene assigned.
- KLMA_70377_folding [endoplasmic reticulum] -> r 0996 complex [cytoplasm]. r_0996_complex_formation, no gene assigned.
- KLMA 20043 folding [mitochondrion] -> r 1002 complex [cytoplasm]. r_1002_complex_formation, no gene assigned.
- KLMA 20043 folding [mitochondrion] -> r 1003 complex [cytoplasm]. r_1003_complex_formation, no gene assigned.
- KLMA 70359 folding [mitochondrion] -> r 1008 2 complex [cytoplasm]. r_1008_2_complex_formation, no gene assigned.
- KLMA 70359 folding [mitochondrion] -> r 1009 2 complex [cytoplasm]. r_1009_2_complex_formation, no gene assigned.
- KLMA 70359 folding [mitochondrion] -> r 1011 2 fwd complex [cytoplasm]. r_1011_2_fwd_complex_formation, no gene assigned.
- KLMA 70359 folding [mitochondrion] -> r 1011 2 rvs complex [cytoplasm]. r_1011_2_rvs_complex_formation, no gene assigned.
- KLMA 70359 folding [mitochondrion] -> r 1012 2 fwd complex [cytoplasm]. r_1012_2_fwd_complex_formation, no gene assigned.
- KLMA 70359 folding [mitochondrion] -> r 1012 2 rvs complex [cytoplasm]. r_1012_2_rvs_complex_formation, no gene assigned.
- KLMA 70359 folding [mitochondrion] -> r 1013 2 fwd complex [cytoplasm]. r_1013_2_fwd_complex_formation, no gene assigned.
- KLMA 70359 folding [mitochondrion] -> r 1013 2 rvs complex [cytoplasm]. r_1013_2_rvs_complex_formation, no gene assigned.
- KLMA 70359 folding [mitochondrion] -> r 1014 2 fwd complex [cytoplasm]. r_1014_2_fwd_complex_formation, no gene assigned.
- KLMA 70359 folding [mitochondrion] -> r 1014 2 rvs complex [cytoplasm]. r_1014_2_rvs_complex_formation, no gene assigned.
- KLMA 50231 folding [mitochondrion] -> r 1017 complex [cytoplasm]. r_1017_complex_formation, no gene assigned.
- KLMA 20158 folding [mitochondrion] -> r 1021 4 fwd complex [cytoplasm]. r_1021_4_fwd_complex_formation, no gene assigned.
- KLMA 20158 folding [mitochondrion] -> r 1021 4 rvs complex [cytoplasm]. r_1021_4_rvs_complex_formation, no gene assigned.
- KLMA 20005 folding [mitochondrion] -> r 1021 5 fwd complex [cytoplasm]. r_1021_5_fwd_complex_formation, no gene assigned.
- KLMA 20005 folding [mitochondrion] -> r 1021 5 rvs complex [cytoplasm]. r_1021_5_rvs_complex_formation, no gene assigned.
- KLMA 40624 folding [mitochondrion] -> r 1021 7 fwd complex [cytoplasm]. r_1021_7_fwd_complex_formation, no gene assigned.
- KLMA 40624 folding [mitochondrion] -> r 1021 7 rvs complex [cytoplasm]. r_1021_7_rvs_complex_formation, no gene assigned.
- KLMA_40178_folding [mitochondrial membrane] -> r 1028 complex [cytoplasm]. r_1028_complex_formation, no gene assigned.
- KLMA 20351 folding [mitochondrion] -> r 1037 2 complex [cytoplasm]. r_1037_2_complex_formation, no gene assigned.
- KLMA 10429 folding [mitochondrion] -> r 1038 1 fwd complex [cytoplasm]. r_1038_1_fwd_complex_formation, no gene assigned.
- KLMA 10429 folding [mitochondrion] -> r 1038 1 rvs complex [cytoplasm]. r_1038_1_rvs_complex_formation, no gene assigned.
- KLMA 10695 folding [mitochondrion] -> r 1038 2 fwd complex [cytoplasm]. r_1038_2_fwd_complex_formation, no gene assigned.
- KLMA 10695 folding [mitochondrion] -> r 1038 2 rvs complex [cytoplasm]. r_1038_2_rvs_complex_formation, no gene assigned.
- KLMA 10279 folding [mitochondrion] -> r 1038 3 fwd complex [cytoplasm]. r_1038_3_fwd_complex_formation, no gene assigned.
- KLMA 10279 folding [mitochondrion] -> r 1038 3 rvs complex [cytoplasm]. r_1038_3_rvs_complex_formation, no gene assigned.
- KLMA 10429 folding [mitochondrion] -> r 1039 1 fwd complex [cytoplasm]. r_1039_1_fwd_complex_formation, no gene assigned.
- KLMA 10429 folding [mitochondrion] -> r 1039 1 rvs complex [cytoplasm]. r_1039_1_rvs_complex_formation, no gene assigned.
- KLMA 10695 folding [mitochondrion] -> r 1039 2 fwd complex [cytoplasm]. r_1039_2_fwd_complex_formation, no gene assigned.
- KLMA 10695 folding [mitochondrion] -> r 1039 2 rvs complex [cytoplasm]. r_1039_2_rvs_complex_formation, no gene assigned.
- KLMA 10279 folding [mitochondrion] -> r 1039 3 fwd complex [cytoplasm]. r_1039_3_fwd_complex_formation, no gene assigned.
- KLMA 10279 folding [mitochondrion] -> r 1039 3 rvs complex [cytoplasm]. r_1039_3_rvs_complex_formation, no gene assigned.
- KLMA 40083 folding [peroxisome] -> r 1040 2 fwd complex [cytoplasm]. r_1040_2_fwd_complex_formation, no gene assigned.
- KLMA 40083 folding [peroxisome] -> r 1040 2 rvs complex [cytoplasm]. r_1040_2_rvs_complex_formation, no gene assigned.
- KLMA_10125_folding [mitochondrial membrane] -> r 1041 complex [cytoplasm]. r_1041_complex_formation, no gene assigned.
- KLMA_20608_folding [mitochondrial membrane] -> r 1042 complex [cytoplasm]. r_1042_complex_formation, no gene assigned.
- KLMA_20244_folding [mitochondrial membrane] -> r 1043 complex [cytoplasm]. r_1043_complex_formation, no gene assigned.
- KLMA_20244_folding [mitochondrial membrane] -> r 1044 complex [cytoplasm]. r_1044_complex_formation, no gene assigned.
- KLMA_20244_folding [mitochondrial membrane] -> r 1045 complex [cytoplasm]. r_1045_complex_formation, no gene assigned.
- KLMA_10163_folding [mitochondrial membrane] -> r 1046 fwd complex [cytoplasm]. r_1046_fwd_complex_formation, no gene assigned.
- KLMA_10163_folding [mitochondrial membrane] -> r 1046 rvs complex [cytoplasm]. r_1046_rvs_complex_formation, no gene assigned.
- KLMA_10163_folding [mitochondrial membrane] -> r 1047 complex [cytoplasm]. r_1047_complex_formation, no gene assigned.
- KLMA_10125_folding [mitochondrial membrane] -> r 1048 complex [cytoplasm]. r_1048_complex_formation, no gene assigned.
- KLMA_10581_folding [mitochondrial membrane] -> r 1049 complex [cytoplasm]. r_1049_complex_formation, no gene assigned.
- KLMA_20608_folding [mitochondrial membrane] -> r 1050 complex [cytoplasm]. r_1050_complex_formation, no gene assigned.
- KLMA_10163_folding [mitochondrial membrane] -> r 1051 complex [cytoplasm]. r_1051_complex_formation, no gene assigned.
- KLMA 60114 folding [nucleus] -> r 1052 complex [cytoplasm]. r_1052_complex_formation, no gene assigned.
- KLMA 60114 folding [nucleus] -> r 1053 complex [cytoplasm]. r_1053_complex_formation, no gene assigned.
- KLMA_60506_folding [endoplasmic reticulum] -> r 1062 fwd complex [cytoplasm]. r_1062_fwd_complex_formation, no gene assigned.
- KLMA_60506_folding [endoplasmic reticulum] -> r 1062 rvs complex [cytoplasm]. r_1062_rvs_complex_formation, no gene assigned.
- KLMA 70426 folding [peroxisome] -> r 1065 fwd complex [cytoplasm]. r_1065_fwd_complex_formation, no gene assigned.
- KLMA 70426 folding [peroxisome] -> r 1065 rvs complex [cytoplasm]. r_1065_rvs_complex_formation, no gene assigned.
- KLMA 70426 folding [peroxisome] -> r 1066 fwd complex [cytoplasm]. r_1066_fwd_complex_formation, no gene assigned.
- KLMA 70426 folding [peroxisome] -> r 1066 rvs complex [cytoplasm]. r_1066_rvs_complex_formation, no gene assigned.
- KLMA 70426 folding [peroxisome] -> r 1067 fwd complex [cytoplasm]. r_1067_fwd_complex_formation, no gene assigned.
- KLMA 70426 folding [peroxisome] -> r 1067 rvs complex [cytoplasm]. r_1067_rvs_complex_formation, no gene assigned.
- KLMA 70426 folding [peroxisome] -> r 1068 1 fwd complex [cytoplasm]. r_1068_1_fwd_complex_formation, no gene assigned.
- KLMA 70426 folding [peroxisome] -> r 1068 1 rvs complex [cytoplasm]. r_1068_1_rvs_complex_formation, no gene assigned.
- KLMA_70377_folding [endoplasmic reticulum] -> r 1073 2 complex [cytoplasm]. r_1073_2_complex_formation, no gene assigned.
- KLMA_70377_folding [endoplasmic reticulum] -> r 1074 2 complex [cytoplasm]. r_1074_2_complex_formation, no gene assigned.
- KLMA_10298_folding [endoplasmic reticulum] -> r 1076 fwd complex [cytoplasm]. r_1076_fwd_complex_formation, no gene assigned.
- KLMA_10298_folding [endoplasmic reticulum] -> r 1076 rvs complex [cytoplasm]. r_1076_rvs_complex_formation, no gene assigned.
- KLMA 70426 folding [peroxisome] -> r 1081 1 fwd complex [cytoplasm]. r_1081_1_fwd_complex_formation, no gene assigned.
- KLMA 70426 folding [peroxisome] -> r 1081 1 rvs complex [cytoplasm]. r_1081_1_rvs_complex_formation, no gene assigned.
- KLMA 20673 folding [nucleus] -> r 1083 1 fwd complex [cytoplasm]. r_1083_1_fwd_complex_formation, no gene assigned.
- KLMA 20673 folding [nucleus] -> r 1083 1 rvs complex [cytoplasm]. r_1083_1_rvs_complex_formation, no gene assigned.
- KLMA 50012 folding [mitochondrion] -> r 1083 2 fwd complex [cytoplasm]. r_1083_2_fwd_complex_formation, no gene assigned.
- KLMA 50012 folding [mitochondrion] -> r 1083 2 rvs complex [cytoplasm]. r_1083_2_rvs_complex_formation, no gene assigned.
- KLMA 40404 folding [mitochondrion] -> r 1083 3 fwd complex [cytoplasm]. r_1083_3_fwd_complex_formation, no gene assigned.
- KLMA 40404 folding [mitochondrion] -> r 1083 3 rvs complex [cytoplasm]. r_1083_3_rvs_complex_formation, no gene assigned.
- KLMA 20158 folding [mitochondrion] -> r 1084 4 fwd complex [cytoplasm]. r_1084_4_fwd_complex_formation, no gene assigned.
- KLMA 20158 folding [mitochondrion] -> r 1084 4 rvs complex [cytoplasm]. r_1084_4_rvs_complex_formation, no gene assigned.
- KLMA 70426 folding [peroxisome] -> r 1085 1 fwd complex [cytoplasm]. r_1085_1_fwd_complex_formation, no gene assigned.
- KLMA 70426 folding [peroxisome] -> r 1085 1 rvs complex [cytoplasm]. r_1085_1_rvs_complex_formation, no gene assigned.
- KLMA 70426 folding [peroxisome] -> r 1086 fwd complex [cytoplasm]. r_1086_fwd_complex_formation, no gene assigned.
- KLMA 70426 folding [peroxisome] -> r 1086 rvs complex [cytoplasm]. r_1086_rvs_complex_formation, no gene assigned.
- KLMA_30421_folding [endoplasmic reticulum] -> r 1087 fwd complex [cytoplasm]. r_1087_fwd_complex_formation, no gene assigned.
- KLMA_30421_folding [endoplasmic reticulum] -> r 1087 rvs complex [cytoplasm]. r_1087_rvs_complex_formation, no gene assigned.
- KLMA_30421_folding [endoplasmic reticulum] -> r 1088 fwd complex [cytoplasm]. r_1088_fwd_complex_formation, no gene assigned.
- KLMA_30421_folding [endoplasmic reticulum] -> r 1088 rvs complex [cytoplasm]. r_1088_rvs_complex_formation, no gene assigned.
- KLMA 20673 folding [nucleus] -> r 1091 1 fwd complex [cytoplasm]. r_1091_1_fwd_complex_formation, no gene assigned.
- KLMA 20673 folding [nucleus] -> r 1091 1 rvs complex [cytoplasm]. r_1091_1_rvs_complex_formation, no gene assigned.
- KLMA 50012 folding [mitochondrion] -> r 1091 2 fwd complex [cytoplasm]. r_1091_2_fwd_complex_formation, no gene assigned.
- KLMA 50012 folding [mitochondrion] -> r 1091 2 rvs complex [cytoplasm]. r_1091_2_rvs_complex_formation, no gene assigned.
- KLMA 40404 folding [mitochondrion] -> r 1091 3 fwd complex [cytoplasm]. r_1091_3_fwd_complex_formation, no gene assigned.
- KLMA 40404 folding [mitochondrion] -> r 1091 3 rvs complex [cytoplasm]. r_1091_3_rvs_complex_formation, no gene assigned.
- KLMA 20673 folding [nucleus] -> r 1092 1 fwd complex [cytoplasm]. r_1092_1_fwd_complex_formation, no gene assigned.
- KLMA 20673 folding [nucleus] -> r 1092 1 rvs complex [cytoplasm]. r_1092_1_rvs_complex_formation, no gene assigned.
- KLMA 50012 folding [mitochondrion] -> r 1092 2 fwd complex [cytoplasm]. r_1092_2_fwd_complex_formation, no gene assigned.
- KLMA 50012 folding [mitochondrion] -> r 1092 2 rvs complex [cytoplasm]. r_1092_2_rvs_complex_formation, no gene assigned.
- KLMA 40404 folding [mitochondrion] -> r 1092 3 fwd complex [cytoplasm]. r_1092_3_fwd_complex_formation, no gene assigned.
- KLMA 40404 folding [mitochondrion] -> r 1092 3 rvs complex [cytoplasm]. r_1092_3_rvs_complex_formation, no gene assigned.
- KLMA 20673 folding [nucleus] -> r 1093 1 fwd complex [cytoplasm]. r_1093_1_fwd_complex_formation, no gene assigned.
- KLMA 20673 folding [nucleus] -> r 1093 1 rvs complex [cytoplasm]. r_1093_1_rvs_complex_formation, no gene assigned.
- KLMA 50012 folding [mitochondrion] -> r 1093 2 fwd complex [cytoplasm]. r_1093_2_fwd_complex_formation, no gene assigned.
- KLMA 50012 folding [mitochondrion] -> r 1093 2 rvs complex [cytoplasm]. r_1093_2_rvs_complex_formation, no gene assigned.
- KLMA 40404 folding [mitochondrion] -> r 1093 3 fwd complex [cytoplasm]. r_1093_3_fwd_complex_formation, no gene assigned.
- KLMA 40404 folding [mitochondrion] -> r 1093 3 rvs complex [cytoplasm]. r_1093_3_rvs_complex_formation, no gene assigned.
- KLMA 20673 folding [nucleus] -> r 1094 1 fwd complex [cytoplasm]. r_1094_1_fwd_complex_formation, no gene assigned.
- KLMA 20673 folding [nucleus] -> r 1094 1 rvs complex [cytoplasm]. r_1094_1_rvs_complex_formation, no gene assigned.
- KLMA 50012 folding [mitochondrion] -> r 1094 2 fwd complex [cytoplasm]. r_1094_2_fwd_complex_formation, no gene assigned.
- KLMA 50012 folding [mitochondrion] -> r 1094 2 rvs complex [cytoplasm]. r_1094_2_rvs_complex_formation, no gene assigned.
- KLMA 40404 folding [mitochondrion] -> r 1094 3 fwd complex [cytoplasm]. r_1094_3_fwd_complex_formation, no gene assigned.
- KLMA 40404 folding [mitochondrion] -> r 1094 3 rvs complex [cytoplasm]. r_1094_3_rvs_complex_formation, no gene assigned.
- KLMA 10797 folding [mitochondrion] -> r 1101 1 complex [cytoplasm]. r_1101_1_complex_formation, no gene assigned.
- KLMA 50104 folding [mitochondrion] -> r 1102 complex [cytoplasm]. r_1102_complex_formation, no gene assigned.
- KLMA 10564 folding [mitochondrion] -> r 1103 2 complex [cytoplasm]. r_1103_2_complex_formation, no gene assigned.
- KLMA 60527 folding [mitochondrion] -> r 1106 2 complex [cytoplasm]. r_1106_2_complex_formation, no gene assigned.
- KLMA 30196 folding [mitochondrion] -> r 1107 2 complex [cytoplasm]. r_1107_2_complex_formation, no gene assigned.

Subsystem: Transport